# Protein export - Rickettsia typhi Wilmington
KEGG pathway rty03060
Organism: Rickettsia typhi Wilmington (Prokaryotes > Bacteria > Alphaproteobacteria > Rickettsia)
Derived from the reference map by orthology, which does not show that the pathway is active here.
Class: Genetic Information Processing > Folding, sorting and degradation

Genes:
  secY (RT0631): preprotein translocase SecY subunit [K03076]
  secE (RT0123): preprotein translocase SecE subunit [K03073]
  secG (RT0053): protein-export membrane protein SecG [K03075]
  secD (RT0575): protein-export membrane protein SecD [K03072]
  secF (RT0022): protein-export membrane protein secF [K03074]
  RT0574: conserved hypothetical protein [K03210]
  yidC (RT0082): 60 kDa inner membrane protein [K03217]
  secA (RT0564): preprotein translocase SecA subunit [K03070; EC 7.4.2.8]
  secB (RT0062): protein-export protein SecB [K03071]
  ffh (RT0164): signal recognition particle protein [K03106; EC 3.6.5.4]
  srp (RT0854): signal recognition particle RNA (4.5S RNA) [K01983]
  ftsY (RT0762): cell division protein FtsY [K03110]
  tatA (RT0734): TatA/E-like Sec-independent protein translocase protein [K03116]
  tatC (RT0769): Sec-independent protein translocase protein TatC [K03118]
  lepB (RT0020): Bacterial leader peptidase I [K03100; EC 3.4.21.89]
  lspA (RT0394): Bacterial leader peptidase I [K03101; EC 3.4.23.36]
